MGYG000316747.gff (ParkinsonLab/ChickenGIT_modeling): pyruvate fermentation to ethanol II
Organism: an organism or community that the file does not name
18 reactions and 5 genes.

reaction | equation | compartment | EC | gene rule | PMID
rxn00011_c0: pyruvate:thiamin diphosphate acetaldehydetransferase (decarboxylating) | Pyruvate + H+ + TPP -> CO2 + 2-Hydroxyethyl-ThPP | cytosol | 2.2.1.6, 4.1.3.18 | MGYG000316747_3_83055_81445 | -
rxn00543_c0: Ethanol:NAD+ oxidoreductase | NAD + Ethanol <-> H+ + NADH + Acetaldehyde | cytosol | 1.1.1.1 | MGYG000316747_2_103519_106179 | -
rxn00763_c0: Glycerol:NAD+ oxidoreductase | NAD + Glycerol <-> H+ + NADH + D-Glyceraldehyde | cytosol | 1.1.1.1 | MGYG000316747_28_17714_16878 or MGYG000316747_2_103519_106179 or MGYG000316747_3_54326_53493 | -
rxn01530_c0: Retinol:NAD+ oxidoreductase | NAD + Retinol <-> H+ + NADH + Retinal | cytosol | 1.1.1.1 | MGYG000316747_2_103519_106179 | -
rxn01710_c0: Propane-1,3-diol:NAD+ 1-oxidoreductase | H+ + NADH + Propanal <-> NAD + Optal | cytosol | 1.1.1.1 | MGYG000316747_2_103519_106179 or MGYG000316747_6_27272_26133 | -
rxn01902_c0: Phenylethylalcohol:NAD+ oxidoreductase | NAD + 2-phenylethanol <-> H+ + NADH + alpha-Tolualdehyde | cytosol | 1.1.1.1 | MGYG000316747_2_103519_106179 | -
rxn02996_c0: 4-Hydroxyphenylethanol:NAD+ oxidoreductase | NAD + Tyrosol <-> H+ + NADH + 4-Hydroxyphenylacetaldehyde | cytosol | 1.1.1.1 | MGYG000316747_2_103519_106179 | -
rxn03282_c0: rxn03282 | NAD + 5beta-Cholestane-3alpha,7alpha,26-triol <-> H+ + NADH + 3alpha,7alpha-Dihydroxy-5beta-cholestan-26-al | cytosol | 1.1.1.1 | MGYG000316747_2_103519_106179 | -
rxn03333_c0: 3,4-Dihydroxyphenylethyleneglycol:NAD+ oxidoreductase | NAD + 3,4-Dihydroxyphenylethyleneglycol <-> H+ + NADH + 3,4-Dihydroxymandelaldehyde | cytosol | 1.1.1.1 | MGYG000316747_2_103519_106179 | -
rxn03955_c0: 3-Methylbutanol:NAD(P) oxidoreductase | NAD + Isoamyl alcohol <-> H+ + NADH + 3-Methylbutanal | cytosol | 1.1.1.1 | MGYG000316747_2_103519_106179 | -
rxn04726_c0: 1-hydroxymethylnaphthalene:NAD+ oxidoreductase | NAD + 1-Naphthalenemethanol <-> H+ + NADH + 1-Naphthaldehyde | cytosol | 1.1.1.1 | MGYG000316747_2_103519_106179 | -
rxn04736_c0: (2-naphthyl)methanol:NAD+ oxidoreductase | NAD + (2-Naphthyl)methanol <-> H+ + NADH + 2-Naphthaldehyde | cytosol | 1.1.1.1 | MGYG000316747_2_103519_106179 | -
rxn04908_c0: Trichloroethanol:NAD+ oxidoreductase | H+ + NADH + Chloral hydrate -> H2O + NAD + Trichloroethanol | cytosol | 1.1.1.1 | MGYG000316747_2_103519_106179 | -
rxn11809_c0: alcophosphamide:NAD+ oxidoreductase | H+ + NADH + Aldophosphamide <-> NAD + Alcophosphamide | cytosol | 1.1.1.1 | MGYG000316747_2_103519_106179 | -
rxn11834_c0: 2-phenyl-1,3-propanediol monocarbamate:NAD+ oxidoreductase | NAD + 2-Phenyl-1,3-propanediol monocarbamate <-> H+ + NADH + 3-Carbamoyl-2-phenylpropionaldehyde | cytosol | 1.1.1.1 | MGYG000316747_2_103519_106179 | -
rxn11838_c0: 4-hydroxy-5-phenyltetrahydro-1,3-oxazin-2-one:NAD+ oxidoreductase | NAD + 4-Hydroxy-5-phenyltetrahydro-1,3-oxazin-2-one <-> H+ + NADH + 5-Phenyl-1,3-oxazinane-2,4-dione | cytosol | 1.1.1.1 | MGYG000316747_2_103519_106179 | -
rxn14054_c0: trans-3-Chloro-2-propene-1-ol:NAD+ oxidoreductase | NAD + trans-3-Chloro-2-propene-1-ol <-> H+ + NADH + 3-Chloroallyl aldehyde | cytosol | 1.1.1.1 | MGYG000316747_2_103519_106179 | -
rxn14089_c0: cis-3-Chloro-2-propene-1-ol:NAD+ oxidoreductase | NAD + cis-3-Chloro-2-propene-1-ol <-> H+ + NADH + cis-3-Chloroallyl aldehyde | cytosol | 1.1.1.1 | MGYG000316747_2_103519_106179 | -

Genes: MGYG000316747_3_83055_81445, MGYG000316747_2_103519_106179, MGYG000316747_28_17714_16878, MGYG000316747_3_54326_53493, MGYG000316747_6_27272_26133